akk_GCF_018847135.1 (Zhangjyfree/fast-mic-manuscript): pyruvate fermentation to (R)-acetoin II
Organism: an organism or community that the file does not name
7 reactions and 2 genes.

- H+ + 2 Pyruvate → CO2 + ALCTT in the cytosol. pyruvate:pyruvate acetaldehydetransferase (decarboxylating) (EC 2.2.1.6), encoded by NZ_CP072025_1_1830.
- ALCTT + TPP ⇌ Pyruvate + 2-Hydroxyethyl-ThPP in the cytosol. 2-Acetolactate pyruvate-lyase (carboxylating) (EC 2.2.1.6), encoded by NZ_CP072025_1_1830.
- H+ + Pyruvate + TPP → CO2 + 2-Hydroxyethyl-ThPP in the cytosol. pyruvate:thiamin diphosphate acetaldehydetransferase (decarboxylating) (EC 2.2.1.6), encoded by NZ_CP072025_1_1037 and NZ_CP072025_1_1830.
- 2-Hydroxyethyl-ThPP + 2-Oxobutyrate ⇌ TPP + 2-Aceto-2-hydroxybutanoate in the cytosol. (S)-2-Aceto-2-hydroxybutanoate pyruvate-lyase (carboxylating) (EC 2.2.1.6), encoded by NZ_CP072025_1_1830.
- TPP + (2S)-2-hydroxy-2-methyl-3-oxobutanoate ⇌ Pyruvate + 2-Hydroxyethyl-ThPP in the cytosol. (S)-2-Acetolactate pyruvate-lyase (carboxylating) (EC 2.2.1.6), encoded by NZ_CP072025_1_1830.
- H+ + Pyruvate + 2-Oxobutyrate → CO2 + 2-Aceto-2-hydroxybutanoate in the cytosol. pyruvate:2-oxobutanoate acetaldehydetransferase (decarboxylating) (EC 2.2.1.6), encoded by NZ_CP072025_1_1830.
- H+ + 2 Pyruvate → CO2 + (2S)-2-hydroxy-2-methyl-3-oxobutanoate in the cytosol. pyruvate:pyruvate acetaldehydetransferase (decarboxylating) (EC 2.2.1.6), encoded by NZ_CP072025_1_1830.